Central Metabolism in an organism or community that the file does not name
Subsystem of GCF_039521305.1 (pascalaldo/bigg_models_data), a genome-scale metabolic model of an organism or community that the file does not name. It holds 5 reactions and 4 genes.
The model file names no subsystems; reactions are grouped by the subsystem or pathway that their identifiers have in BiGG, VMH, KEGG or MetaCyc, so a group may be only a fragment of its pathway.

1. 1,3-propanediol dehydrogenase, EC 1.1.1.202
   3-Hydroxypropanal + H+ + Nicotinamide adenine dinucleotide - reduced ⇌ 1,3-Propanediol + Nicotinamide adenine dinucleotide  (cytosol)
   Genes: CLOINNGCF_039521305_05590
   Rhea 23188, 23189; KEGG R03119; MetaNetX MNXR94691

2. Inositol 2-dehydrogenase, EC 1.1.1.18
   Myo-Inositol + Nicotinamide adenine dinucleotide → 2-Inosose + H+ + Nicotinamide adenine dinucleotide - reduced  (cytosol)
   Genes: CLOINNGCF_039521305_21075
   Rhea 16949, 16950; KEGG R01183; MetaNetX MNXR100842

3. 3-oxoacid CoA-transferase (Succinyl-CoA: acetoacetate), EC 2.8.3.5
   Acetoacetate + Succinyl-CoA ⇌ Acetoacetyl-CoA + Succinate  (cytosol)
   Rhea 25480, 25481; KEGG R00410; MetaNetX MNXR102148

4. Fumarate reductase / succinate dehydrogenase (irreversible) (periplasmic, membrane potential dissipating)
   2 H+ [periplasm] + Menaquinone 8 [cytosol] + Succinate [cytosol] → Fumarate [cytosol] + 2 H+ [cytosol] + Menaquinol 8 [cytosol]
   Genes: CLOINNGCF_039521305_06735
   MetaNetX MNXR99638

5. Pyruvate,phosphate dikinase., EC 2.7.9.1
   ATP + Phosphate + Pyruvate → AMP + H+ + Phosphoenolpyruvate + Diphosphate  (cytosol)
   Genes: CLOINNGCF_039521305_12430
   Rhea 10756, 10757; KEGG R00206; MetaNetX MNXR103107